Glycolysis/gluconeogenesis in Streptococcus pneumoniae SPN033038
Subsystem of AGORA2 Streptococcus pneumoniae SPN033038, a genome-scale metabolic model of Streptococcus pneumoniae SPN033038, version 2.01. It holds 30 reactions and 29 genes.

1. 6-phospho-beta-glucosidase (6PHBG), EC 3.2.1.86
   H2O + Salicin 6-phosphate => 2-(Hydroxymethyl)phenol + D-Glucose 6-phosphate  (cytosol)
   Genes: SPN033038_RS07795 or SPN033038_RS09145 or SPN033038_RS09870

2. alpha-D-Glucose 6-phosphate ketol-isomerase (G6PI), EC 5.3.1.9
   D-Glucose 6-phosphate <=> beta-D-glucose 6-phosphate  (cytosol)
   Genes: SPN033038_RS05965

3. beta-D-Glucose 6-phosphate ketol-isomerase (G6PI3), EC 5.3.1.9
   beta-D-glucose 6-phosphate <=> D-Fructose 6-phosphate  (cytosol)
   Genes: SPN033038_RS05965

4. Phosphofructokinase (PFK), EC 2.7.1.11
   ATP + D-Fructose 6-phosphate => ADP + D-Fructose 1,6-bisphosphate + H+  (cytosol)
   Genes: 869312.3.2297_22.peg

5. Fructose-Bisphosphate Aldolase (FBA), EC 4.1.2.13
   D-Fructose 1,6-bisphosphate <=> Dihydroxyacetone phosphate + Glyceraldehyde 3-phosphate  (cytosol)
   Genes: 869312.3.1953_5.peg

6. Triose-Phosphate Isomerase (TPI), EC 5.3.1.1
   Dihydroxyacetone phosphate <=> Glyceraldehyde 3-phosphate  (cytosol)
   Genes: 869312.3.560_45.peg

7. glyceraldehyde-3-phosphate dehydrogenase (NADP+) irreversible (D_GLY3PRi)
   Glyceraldehyde 3-phosphate + H2O + NADP+ => 3-Phospho-D-glycerate + 2 H+ + NADPH  (cytosol)
   Genes: SPN033038_RS00500

8. Phosphoglycerate Kinase (PGK), EC 2.7.2.3
   3-Phospho-D-glycerate + ATP <=> 3-Phospho-D-glyceroyl phosphate + ADP  (cytosol)
   Genes: 869312.3.1841_30.peg

9. Glyceraldehyde-3-Phosphate Dehydrogenase (GAPD), EC 1.2.1.12, 1.2.1.59
   Glyceraldehyde 3-phosphate + NAD+ + phosphate <=> 3-Phospho-D-glyceroyl phosphate + H+ + NADH  (cytosol)

10. D-Glyceraldehyde-3-phosphate:NADP+ oxidoreductase(phosphorylating) (GAPD_NADP), EC 1.2.1.13, 1.2.1.59
   Glyceraldehyde 3-phosphate + NADP+ + phosphate <=> 3-Phospho-D-glyceroyl phosphate + H+ + NADPH  (cytosol)
   Genes: 869312.3.108_12.peg

11. Phosphoglycerate Mutase (PGM), EC 5.4.2.1, 5.4.2.11, 5.4.2.12
   D-Glycerate 2-phosphate <=> 3-Phospho-D-glycerate  (cytosol)
   Genes: 869312.3.644_33.peg

12. Glucose-6-Phosphate Isomerase (PGI), EC 5.3.1.9
   D-Glucose 6-phosphate <=> D-Fructose 6-phosphate  (cytosol)
   Genes: 869312.3.1244_27.peg

13. Phosphoglucomutase (PGMT), EC 5.4.2.2, 5.4.2.5, 5.4.2.8
   D-Glucose 1-phosphate <=> D-Glucose 6-phosphate  (cytosol)
   Genes: SPN033038_RS02215

14. Salicin 6 phosphate glucohydrolase (6PHBG2), EC 3.2.1.86
   H2O + Salicin 6-phosphate => 2-(Hydroxymethyl)phenol + beta-D-glucose 6-phosphate  (cytosol)
   Genes: SPN033038_RS09870 or SPN033038_RS07795 or SPN033038_RS09145

15. Arbutin 6-phosphate glucohydrolase (AB6PGH), EC 3.2.1.86
   Arbutin 6-phosphate + H2O => D-Glucose 6-phosphate + Hydroquinone  (cytosol)
   Genes: SPN033038_RS09870 or SPN033038_RS07795 or SPN033038_RS09145

16. Arbutin 6-phosphate glucohydrolase (AB6PGH2), EC 3.2.1.86
   Arbutin 6-phosphate + H2O => beta-D-glucose 6-phosphate + Hydroquinone  (cytosol)
   Genes: SPN033038_RS07795 or SPN033038_RS09145 or SPN033038_RS09870

17. Acetyl Coenzyme A Synthetase (ACS), EC 6.2.1.1
   Acetate + ATP + CoA => Acetyl-CoA + AMP + Diphosphate  (cytosol)

18. pyruvate dehydrogenase (dihydrolipoamide) reversible (PDHbr), EC 2.3.1.12
   S-Acetyldihydrolipoamide + CoA <=> Acetyl-CoA + dihydrolipoamide  (cytosol)
   Genes: SPN033038_RS00685

19. pyruvate dehydrogenase (dihydrolipoamide dehydrogenase) (PDHc), EC 1.8.1.4
   dihydrolipoamide + NAD+ => H+ + lipoamide + NADH  (cytosol)
   Genes: SPN033038_RS00680 or SPN033038_RS02680

20. alcohol dehydrogenase (ethanol) (ALCD2x), EC 1.1.1.1, 1.1.1.71
   Ethanol + NAD+ <=> Acetaldehyde + H+ + NADH  (cytosol)
   Genes: SPN033038_RS07725 or SPN033038_RS04070

21. 6-phospho-beta-glucosidase (BGLA1), EC 3.2.1.86
   6-Phospho-beta-D-glucosyl-(1,4)-D-glucose + H2O => D-Glucose 6-phosphate + D-glucose  (cytosol)
   Genes: SPN033038_RS09870 or SPN033038_RS07795 or SPN033038_RS09145

22. aldose 1-epimerase (glucose), reversible (GALM1r), EC 5.1.3.3
   beta D-glucose <=> D-glucose  (cytosol)
   Genes: SPN033038_RS06660

23. Hexokinase (D-Glucose:ATP) (HEX1), EC 2.7.1.1, 2.7.1.2
   ATP + D-glucose => ADP + D-Glucose 6-phosphate + H+  (cytosol)
   Genes: SPN033038_RS07195 or SPN033038_RS09580

24. Enolase (ENO), EC 4.2.1.11
   D-Glycerate 2-phosphate <=> H2O + Phosphoenolpyruvate  (cytosol)
   Genes: 869312.3.117_3.peg

25. Pyruvate Kinase (PYK), EC 2.7.1.40
   ADP + H+ + Phosphoenolpyruvate => ATP + Pyruvate  (cytosol)
   Genes: 869312.3.2298_36.peg

26. L-Lactate Dehydrogenase (LDH_L), EC 1.1.1.27
   L-lactate + NAD+ <=> H+ + NADH + Pyruvate  (cytosol)
   Genes: SPN033038_RS00935

27. fructose-1-phosphate kinase (FRUK), EC 2.7.1.56
   ATP + D-Fructose 1-phosphate => ADP + D-Fructose 1,6-bisphosphate + H+  (cytosol)
   Genes: SPN033038_RS00805 and SPN033038_RS10555

28. glucose-1-phosphate adenylyltransferase (GLGC), EC 2.7.7.27
   ATP + D-Glucose 1-phosphate + H+ => ADP alpha-D-glucoside(2-) + Diphosphate  (cytosol)
   Genes: SPN033038_RS00510 and SPN033038_RS00515

29. ATPD-glucose 6-phosphotransferase (HEXb), EC 2.7.1.1
   ATP + beta D-glucose => ADP + beta-D-glucose 6-phosphate + H+  (cytosol)
   Genes: SPN033038_RS07195 or SPN033038_RS09580

30. Phosphofructokinase (PFK_2), EC 2.7.1.11
   ATP + D-Tagatose 6-phosphate => ADP + H+ + D-Tagatose 1,6-biphosphate  (cytosol)
   Genes: (SPN033038_RS00805 and SPN033038_RS10555) or SPN033038_RS10790